# Cardiolipin Biosynthesis CL(18:1(9Z)/16:1(9Z)/18:2(9Z,12Z)/18:1(9Z)) (SMP0079131, PW080147)

Organism: Bos taurus
Category: Metabolic

## Reactions
1. NADH + Dihydroxyacetone phosphate + Hydrogen Ion => NAD + Glycerol 3-phosphate; enzyme: Glycerol-3-phosphate dehydrogenase [NAD(+)], cytoplasmic (GPD1)
2. Oleoyl-CoA + Glycerol 3-phosphate => Coenzyme A + LPA(18:1(9Z)/0:0); enzyme: Dihydroxyacetone phosphate acyltransferase (GNPAT)
3. LPA(18:1(9Z)/0:0) + Palmitoleyl-CoA => Coenzyme A + PA(18:1(9Z)/16:1(9Z)); enzyme: 1-acyl-sn-glycerol-3-phosphate acyltransferase delta (AGPAT4)
4. Transport: PA(18:1(9Z)/16:1(9Z)) [Mitochondrial Outer Membrane] => PA(18:1(9Z)/16:1(9Z)) [Mitochondrial Inner Membrane]
5. PA(18:1(9Z)/16:1(9Z)) + Cytidine triphosphate => CDP-DG(18:1(9Z)/16:1(9Z)) + Pyrophosphate; enzyme: Phosphatidate cytidylyltransferase 2 (CDS2); EC 2.7.7.41
6. CDP-DG(18:1(9Z)/16:1(9Z)) + Glycerol 3-phosphate => Cytidine monophosphate + PGP(18:1(9Z)/16:1(9Z)); enzyme: CDP-diacylglycerol--glycerol-3-phosphate 3-phosphatidyltransferase, mitochondrial (PGS1); EC 2.7.8.5
7. PGP(18:1(9Z)/16:1(9Z)) + Water => PG(18:1(9Z)/16:1(9Z)) + Phosphate; enzyme: Protein tyrosine phosphatase, mitochondrial 1 (PTPMT1)
8. CDP-DG(18:2(9Z,12Z)/18:1(9Z)) + PG(18:1(9Z)/16:1(9Z)) => Cytidine monophosphate + CL(18:1(9Z)/16:1(9Z)/18:2(9Z,12Z)/18:1(9Z)); enzyme: CRLS1 protein (CRLS1)

## Linked pathways
Glycolysis via Dihydroxyacetone phosphate

## Proteins
Glycerol-3-phosphate dehydrogenase [NAD(+)], cytoplasmic (GPD1, Q5EA88); Phosphatidate cytidylyltransferase 2 (CDS2, A0JNC1); Dihydroxyacetone phosphate acyltransferase (GNPAT, A4IF87); CDP-diacylglycerol--glycerol-3-phosphate 3-phosphatidyltransferase, mitochondrial (PGS1, Q2KJ28); CRLS1 protein (CRLS1, A5PJS7); Protein tyrosine phosphatase, mitochondrial 1 (PTPMT1, Q2NKZ7); 1-acyl-sn-glycerol-3-phosphate acyltransferase delta (AGPAT4, Q5E9R2)

## Metabolites
CDP-DG(18:1(9Z)/16:1(9Z)); CDP-DG(18:2(9Z,12Z)/18:1(9Z)); CL(18:1(9Z)/16:1(9Z)/18:2(9Z,12Z)/18:1(9Z)); Coenzyme A; Cytidine monophosphate; Cytidine triphosphate; Dihydroxyacetone phosphate; Glycerol 3-phosphate; Hydrogen Ion; LPA(18:1(9Z)/0:0); NAD; NADH; Oleoyl-CoA; PA(18:1(9Z)/16:1(9Z)); PG(18:1(9Z)/16:1(9Z)); PGP(18:1(9Z)/16:1(9Z)); Palmitoleyl-CoA; Phosphate; Pyrophosphate; Water

## Description
Cardiolipin (CL) is an important component of the inner mitochondrial membrane where it constitutes about 20% of the total lipid composition. It is essential for the optimal function of numerous enzymes that are involved in mitochondrial energy metabolism. (Wikipedia) Cardiolipin biosynthesis occurs mainly in the mitochondria, but there also exists an alternative synthesis route for CDP-diacylglycerol that takes place in the endoplasmic reticulum. This second route may supplement this pathway. All membrane-localized enzymes are coloured dark green in the image. First, dihydroxyacetone phosphate (or glycerone phosphate) from glycolysis is used by the cytosolic enzyme glycerol-3-phosphate dehydrogenase [NAD(+)] to synthesize sn-glycerol 3-phosphate. Second, the mitochondrial outer membrane enzyme glycerol-3-phosphate acyltransferase esterifies an acyl-group to the sn-1 position of sn-glycerol 3-phosphate to form 1-acyl-sn-glycerol 3-phosphate (lysophosphatidic acid or LPA). Third, the enzyme 1-acyl-sn-glycerol-3-phosphate acyltransferase converts LPA into phosphatidic acid (PA or 1,2-diacyl-sn-glycerol 3-phosphate) by esterifying an acyl-group to the sn-2 position of the glycerol backbone. PA is then transferred to the inner mitochondrial membrane to continue cardiolipin synthesis. Fourth, magnesium-dependent phosphatidate cytidylyltransferase catalyzes the conversion of PA into CDP-diacylglycerol. Fifth, CDP-diacylglycerol--glycerol-3-phosphate 3-phosphatidyltransferase synthesizes phosphatidylglycerophosphate (PGP). Sixth, phosphatidylglycerophosphatase and protein-tyrosine phosphatase dephosphorylates PGP to form phosphatidylglycerol (PG). Last, cardiolipin synthase catalyzes the synthesis of cardiolipin by transferring a phosphatidyl group from a second CDP-diacylglycerol to PG. It requires a divalent metal cation cofactor.